AGORA2 Escherichia coli P0304777 4, a genome-scale metabolic model of Escherichia coli P0304777 4: subsystems with one or two reactions

Carbon fixation pathways in prokaryotes
- 3-hydroxypropanoyl-CoA(4-) <=> H2O + acryloyl-CoA(4-) in the cytosol. 3-Hydroxypropionyl-CoA hydro-lyase, encoded by ECP03047774_RS12550 or ECP03047774_RS20865.

Benzoate degradation
- CoA + 3-Oxoadipyl-CoA => Acetyl-CoA + Succinyl-CoA in the cytosol. 3-oxoadipyl-CoA thiolase (EC 2.3.1.174), no gene assigned.

Aminobenzoate degradation
- 4-nitrophenyl phosphate(2-) + H2O => H+ + phosphate + 4-Hydroxynitrobenzene, p-Nitrophenol in the cytosol. 4-Nitrophenyl phosphate phosphohydrolase (EC 3.1.3.1, 3.1.3.2, 3.1.3.41), encoded by ECP03047774_RS01825.
- Benzamide + H2O => benzoate + Ammonium in the cytosol. Acylamide aminohydrolase (EC 3.5.1.4), encoded by ECP03047774_RS01180.

Beta-alanine metabolism
- 4-Aminobutanal + H2O + NAD+ => 4-Aminobutanoate + 2 H+ + NADH in the cytosol. Aminobutyraldehyde Dehydrogenase (EC 1.2.1.-, 1.2.1.19, 1.2.1.3), encoded by ECP03047774_RS07715.
- L-aspartate + H+ => beta-alanine + CO2 in the cytosol. Aspartate 1-Decarboxylase (EC 4.1.1.11, 4.1.1.15), encoded by 1116166.3.136.peg.

Transport, extracellular
- Benzamide [extracellular space] <=> Benzamide [periplasm]. Benzamide diffusion extracellular to periplasm, no gene assigned.

Biosynthesis of siderophore group nonribosomal peptides
- H2O + Isochorismate => 2,3-Dihydro-2,3-dihydroxybenzoate + Pyruvate in the cytosol. isochorismatase (EC 3.3.2.1), encoded by ECP03047774_RS02765.
- 2,3-Dihydro-2,3-dihydroxybenzoate + NAD+ <=> 2,3-Dihydroxybenzoate + H+ + NADH in the cytosol. 2,3-dihydro-2,3-dihydroxybenzoate dehydrogenase (EC 1.3.1.28), encoded by ECP03047774_RS02770.

Nucleotide sugar metabolism
- dTTP + D-Glucose 1-phosphate + H+ => dTDP-glucose(2-) + Diphosphate in the cytosol. Glucose-1-Phosphate Thymidylyltransferase (EC 2.7.7.24), encoded by ECP03047774_RS01725 or ECP03047774_RS20585.
- dTDP-glucose(2-) => dTDP-4-dehydro-6-deoxy-alpha-D-glucose(2-) + H2O in the cytosol. DTDPglucose 4, 6-Dehydratase (EC 4.2.1.46), encoded by ECP03047774_RS20580.

Heparan sulfate degradation
- H2O + Lactulose => D-Fructose + D-Galactose in the cytosol. B-galactosidase (Lactulose), encoded by 1116166.3.342_12.peg.

tRNA Charging
- L-Glutamyl-tRNA(Glu) + H+ + NADPH => L-Glutamate 1-semialdehyde + NADP+ + tRNA (Glu) in the cytosol. glutamyl-tRNA reductase (EC 1.2.1.70), encoded by ECP03047774_RS06590.
- ATP + L-glutamate + tRNA (Glu) => AMP + L-Glutamyl-tRNA(Glu) + Diphosphate in the cytosol. Glutamyl-tRNA synthetase (EC 6.1.1.17), encoded by ECP03047774_RS12785.

Miscellaneous
- CO2 + H2O <=> H+ + Bicarbonate in the cytosol. Carboxylic Acid Dissociation (EC 4.2.1.1), encoded by ECP03047774_RS00645 or ECP03047774_RS01625.

Squalene and cholesterol synthesis
- Isopentenyl diphosphate <=> Dimethylallyl diphosphate in the cytosol. Isopentenyl-Diphosphate D-Isomerase (EC 5.3.3.2), encoded by ECP03047774_RS15680.

Oxidative phosphorylation
- H2O + Diphosphate => H+ + 2 phosphate in the cytosol. Inorganic Diphosphatase (EC 3.6.1.1), encoded by ECP03047774_RS22965.

Selenoamino acid metabolism
- ATP + H2O + Selenide => AMP + phosphate + Selenophosphate in the cytosol. Selenophosphate Synthase (EC 2.7.9.3), encoded by ECP03047774_RS09445.

Naphthalene degradation
- Naphthyl-2-methyl-succinic acid + Succinyl-CoA <=> Naphthyl-2-methyl-succinyl-CoA + Succinate in the cytosol. Acetyl-CoA:acetoacetyl-CoA transferase, alpha subunit (EC 2.8.3.8) (EC 2.8.3.-), encoded by (ECP03047774_RS09070 or ECP03047774_RS11975) and (ECP03047774_RS09070 or ECP03047774_RS11970).